ABC transporters - Arthrobacter sp. ATCC 21022
KEGG pathway arz02010
Organism: Arthrobacter sp. ATCC 21022 (Prokaryotes > Bacteria > Actinomycetota > Paenarthrobacter)
Projected from a reference pathway through KEGG orthologs, so not all of it need apply to this organism.
Class: Environmental Information Processing > Membrane transport

The ATP-binding cassette (ABC) transporters form one of the largest known protein families, and are widespread in bacteria, archaea, and eukaryotes. They couple ATP hydrolysis to active transport of a wide variety of substrates such as ions, sugars, lipids, sterols, peptides, proteins, and drugs. The structure of a prokaryotic ABC transporter usually consists of three components; typically two integral membrane proteins each having six transmembrane segments, two peripheral proteins that bind and hydrolyze ATP, and a periplasmic (or lipoprotein) substrate-binding protein. Many of the genes for the three components form operons as in fact observed in many bacterial and archaeal genomes. On the other hand, in a typical eukaryotic ABC transporter, the membrane spanning protein and the ATP-binding protein are fused, forming a multi-domain protein with the membrane-spanning domain (MSD) and the nucleotide-binding domain (NBD).

## Interactions and regulation (reference wiring, genes placed by orthology)
- Orthophosphate is linked to the complex of AUT26_00860 [pstB] + AUT26_00855 [pstA] + AUT26_00850 [pstC] + AUT26_00845 [pstS] (relation type not given).
- Teichoic acid is linked to the complex of AUT26_15410 [tagH] + AUT26_15415 [tagG] (relation type not given).
- Alkanesulfonate is linked to the complex of AUT26_15130 [ssuB] + AUT26_15125 [ssuC] + AUT26_15135 [ssuA] (relation type not given).
- Lipo-oligosaccharide is linked to the complex of AUT26_05400 [nodI] + AUT26_05405 [nodJ]/AUT26_05410 [nodJ] (relation type not given).
- Hemine is linked to the complex of AUT26_20225 [hrtA] + AUT26_20220 [hrtB] (relation type not given).
- Fe3+ is linked to the complex of AUT26_01385 [afuC]/AUT26_09740 [afuC]/AUT26_03265 [afuC] + AUT26_01380 [afuB] group (AUT26_01380 [afuB], AUT26_09745 [afuB], AUT26_02455 [afuB], AUT26_03270 [afuB]) + AUT26_01390 [afuA] group (AUT26_01390 [afuA], AUT26_09750 [afuA], AUT26_02390 [afuA], AUT26_02425 [afuA], AUT26_03275 [afuA]) (relation type not given).
- Molybdate is linked to the complex of AUT26_16820 [modC] + AUT26_16825 [modB] + AUT26_16830 [modA] (relation type not given).
- L-Cystine is linked to the complex of glnQ + AUT26_04515 [tcyB] + AUT26_04520 [tcyA] (relation type not given).
- L-Glutamate is linked to the complex of AUT26_13730 [gluA] + AUT26_13745 [gluD] + AUT26_13740 [gluC] + AUT26_13735 [gluB] (relation type not given).
- Lipoprotein is linked to AUT26_12380 [lolD] (relation type not given).
- Maltose/Maltodextrin is linked to AUT26_03930 [msmX] (relation type not given).
- Betaine/Choline/L-Proline is linked to the complex of AUT26_13910 [opuA] + AUT26_13900 [opuBD]/AUT26_13905 [opuBD] + AUT26_13895 [opuC] (relation type not given).
- Galactose oligosaccharide/Cyclomaltodextrin/Maltodextrin is linked to AUT26_03930 [msmX] (relation type not given).
- L-Valine/L-Leucine/L-Isoleucine is linked to the complex of AUT26_02065 [livF]/AUT26_05600 [livF] + AUT26_02060 [livG]/AUT26_05605 [livG] + AUT26_02075 [livM]/AUT26_05610 [livM] + AUT26_02070 [livH]/AUT26_05615 [livH] + AUT26_02055 [livK]/AUT26_05590 [livK] (relation type not given).
- Melibiose/Raffinose/Isomaltotriose is linked to the complex of AUT26_03930 [msmX] + AUT26_09220 [msmG] group (AUT26_09220 [msmG], AUT26_06730 [msmG], AUT26_14795 [msmG], AUT26_02705 [msmG]) + AUT26_09225 [msmF] group (AUT26_09225 [msmF], AUT26_06735 [msmF], AUT26_02700 [msmF], AUT26_14800 [msmF]) + AUT26_09230 [msmE] group (AUT26_09230 [msmE], AUT26_06740 [msmE], AUT26_14805 [msmE], AUT26_02695 [msmE]) (relation type not given).
- Mannitol/D-Sorbitol is linked to AUT26_03930 [msmX] (relation type not given).
- Sucrose/Maltose/alpha,alpha-Trehalose is linked to AUT26_03930 [msmX] (relation type not given).
- Aldotetraouronic acid is linked to the complex of AUT26_06340 [lplC]/AUT26_15795 [lplC] + AUT26_06335 [lplB]/AUT26_15800 [lplB] + AUT26_06345 [lplA]/AUT26_15805 [lplA] (relation type not given).
- Oligopeptide is linked to the complex of AUT26_13825 [oppF] + AUT26_13830 [oppC] + AUT26_13835 [oppB] + AUT26_13840 [oppA] (relation type not given).
- alpha,alpha-Trehalose/Maltose is linked to the complex of AUT26_16590 [thuG]/AUT26_01910 [thuG] + AUT26_16595 [thuF]/AUT26_01905 [thuF] + AUT26_16600 [thuE]/AUT26_01900 [thuE] (relation type not given).
- N-Acetyl-D-glucosamine is linked to the complex of AUT26_02755 [ngcG] + AUT26_02750 [ngcF] + AUT26_02745 [ngcE] (relation type not given).
- Glutathione is linked to the complex of AUT26_18380 [gsiA] + AUT26_18385 [gsiD] + AUT26_18390 [gsiC] + AUT26_18375 [gsiB] (relation type not given).
- Cellobiose is linked to AUT26_03930 [msmX] (relation type not given).
- alpha-1,5-L-Arabinobiose/alpha-1,5-L-Arabinotriose/alpha-1,5-L-Arabinotetraose is linked to AUT26_03930 [msmX] (relation type not given).
- Chitobiose is linked to AUT26_03930 [msmX] (relation type not given).
- Manganese is linked to the complex of AUT26_15630 [mntA] + AUT26_15625 [mntB] + AUT26_15635 [mntC] (relation type not given).
- Coelichelin/Fe-enterobactin is linked to the complex of AUT26_17925 [fagD] + AUT26_17920 [fepD] + AUT26_17910 [fepC] + AUT26_17915 [fepG] (relation type not given).
- D-Glucose/D-Mannose is linked to AUT26_03930 [msmX] (relation type not given).
- Adenosine/Inosine/Uridine is linked to the complex of AUT26_05500 [bmpA] + AUT26_05515 [nupC] + AUT26_05505 [nupA] + AUT26_05510 [nupB] (relation type not given).
- AI-2/D-Ribose/D-Xylose is linked to the complex of AUT26_08485 [rbsA] group (AUT26_08485 [rbsA], AUT26_10495 [rbsA], AUT26_19250 [rbsA], AUT26_19375 [rbsA], AUT26_09685 [rbsA]) + AUT26_19240 [rbsC] group (AUT26_19240 [rbsC], AUT26_19245 [rbsC], AUT26_19380 [rbsC], AUT26_08475 [rbsC], AUT26_08480 [rbsC], AUT26_17145 [rbsC], AUT26_19385 [rbsC], AUT26_09690 [rbsC]) + AUT26_19235 [rbsB] group (AUT26_19235 [rbsB], AUT26_08455 [rbsB], AUT26_17155 [rbsB], AUT26_09695 [rbsB], AUT26_19390 [rbsB]) (relation type not given).
- Biotin is linked to the complex of AUT26_10445 [bioN] + AUT26_10450 [bioM] + AUT26_10455 [bioY] (relation type not given).
- D-Fructose is linked to the complex of AUT26_17080 [frcA] + AUT26_17075 [frcC] + AUT26_17070 [frcB] (relation type not given).
- D-Rhamnose is linked to the complex of AUT26_09315 [rhaP] + AUT26_09310 [rhaQ] + AUT26_09305 [rhaS] (relation type not given).
- Biotin is linked to the complex of AUT26_17490 [ecfT] + AUT26_10455 [bioY] (relation type not given).
- sn-Glycerol 3-phosphate is linked to the complex of AUT26_01825 [ugpE]/AUT26_14360 [ugpE] + AUT26_01830 [ugpA]/AUT26_14355 [ugpA] + AUT26_01820 [ugpB]/AUT26_14365 [ugpB] (relation type not given).

## Genes
- AUT26_15135: sulfonate ABC transporter substrate-binding protein [K15553]
- AUT26_15125: sulfate ABC transporter permease [K15554]
- AUT26_15130: sulfate ABC transporter ATP-binding protein [K15555; EC 7.6.2.14]
- AUT26_16830: molybdate-binding protein [K02020]
- AUT26_16825: molybdenum ABC transporter permease [K02018]
- AUT26_16820: molybdenum ABC transporter ATP-binding protein [K02017; EC 7.3.2.5]
- AUT26_01390: hypothetical protein [K02012]
- AUT26_09750: ABC transporter substrate-binding protein [K02012]
- AUT26_02390: hypothetical protein [K02012]
- AUT26_02425: hypothetical protein [K02012]
- AUT26_03275: iron ABC transporter substrate-binding protein [K02012]
- AUT26_01380: hypothetical protein [K02011]
- AUT26_09745: ABC transporter permease [K02011]
- AUT26_02455: hypothetical protein [K02011]
- AUT26_03270: iron ABC transporter permease [K02011]
- AUT26_01385: hypothetical protein [K02010; EC 7.2.2.7]
- AUT26_09740: ABC transporter ATP-binding protein [K02010; EC 7.2.2.7]
- AUT26_03265: sugar ABC transporter [K02010; EC 7.2.2.7]
- AUT26_13895: glycine/betaine ABC transporter substrate-binding protein [K05845]
- AUT26_13900: ABC transporter permease [K05846]
- AUT26_13905: ABC transporter permease [K05846]
- AUT26_13910: proline/glycine betaine ABC transporter ATP-binding protein [K05847; EC 7.6.2.9]
- AUT26_03930: sugar ABC transporter ATP-binding protein [K10112; EC 7.5.2.-]
- AUT26_09230: ABC transporter substrate-binding protein [K10117]
- AUT26_06740: sugar ABC transporter substrate-binding protein [K10117]
- AUT26_14805: carbohydrate-binding protein [K10117]
- AUT26_02695: sugar-binding protein [K10117]
- AUT26_09225: ABC transporter permease [K10118]
- AUT26_06735: ABC transporter [K10118]
- AUT26_02700: sugar ABC transporter permease [K10118]
- AUT26_14800: sugar ABC transporter permease [K10118]
- AUT26_09220: ABC transporter permease [K10119]
- AUT26_06730: ABC transporter permease [K10119]
- AUT26_14795: ABC transporter permease [K10119]
- AUT26_02705: sugar ABC transporter permease [K10119]
- AUT26_06345: sugar ABC transporter substrate-binding protein [K17318]
- AUT26_15805: ABC transporter substrate-binding protein [K17318]
- AUT26_06335: polysaccharide ABC transporter ATP-binding protein [K17319]
- AUT26_15800: protein lplB [K17319]
- AUT26_06340: ABC transporter permease [K17320]
- AUT26_15795: ABC transporter permease [K17320]
- AUT26_16600: ABC transporter substrate-binding protein [K10236]
- AUT26_01900: ABC transporter substrate-binding protein [K10236]
- AUT26_16595: ABC transporter permease [K10237]
- AUT26_01905: ABC transporter permease [K10237]
- AUT26_16590: sugar ABC transporter permease [K10238]
- AUT26_01910: sugar ABC transporter permease [K10238]
- AUT26_02745: sugar ABC transporter sugar-binding protein [K10200]
- AUT26_02750: sugar ABC transporter permease [K10201]
- AUT26_02755: sugar ABC transporter permease [K10202]
- AUT26_05325: sugar ABC transporter substrate-binding protein [K10546]
- AUT26_05330: sugar ABC transporter permease [K10547]
- AUT26_05335: ABC transporter ATP-binding protein [K10548; EC 7.5.2.-]
- AUT26_05500: hypothetical protein [K07335]
- AUT26_05510: ABC transporter permease [K23535]
- AUT26_05515: ABC transporter permease [K23536]
- AUT26_05505: heme ABC transporter ATP-binding protein [K23537]
- AUT26_19235: ABC transporter substrate-binding protein [K10439]
- AUT26_08455: hypothetical protein [K10439]
- AUT26_17155: hypothetical protein [K10439]
- AUT26_09695: LacI family transcriptional regulator [K10439]
- AUT26_19390: hypothetical protein [K10439]
- AUT26_19240: ABC transporter permease [K10440]
- AUT26_19245: ABC transporter permease [K10440]
- AUT26_19380: hypothetical protein [K10440]
- AUT26_08475: sugar ABC transporter permease [K10440]
- AUT26_08480: hypothetical protein [K10440]
- AUT26_17145: ribose ABC transporter permease [K10440]
- AUT26_19385: hypothetical protein [K10440]
- AUT26_09690: sugar ABC transporter permease [K10440]
- AUT26_08485: hypothetical protein [K10441; EC 7.5.2.7]
- AUT26_10495: ribose ABC transporter ATP-binding protein [K10441; EC 7.5.2.7]
- AUT26_19250: sugar ABC transporter ATP-binding protein [K10441; EC 7.5.2.7]
- AUT26_19375: hypothetical protein [K10441; EC 7.5.2.7]
- AUT26_09685: ABC transporter [K10441; EC 7.5.2.7]
- AUT26_17070: sugar ABC transporter [K10552]
- AUT26_17075: ABC transporter permease [K10553]
- AUT26_17080: sugar ABC transporter ATP-binding protein [K10554]
- AUT26_09305: sugar ABC transporter substrate-binding protein [K10559]
- AUT26_09315: hypothetical protein [K10560, K10562; EC 7.5.2.-]
- AUT26_09310: hypothetical protein [K10561]
- AUT26_01820: carbohydrate-binding protein [K05813]
- AUT26_14365: carbohydrate-binding protein [K05813]
- AUT26_01830: glycerol-3-phosphate ABC transporter permease [K05814]
- AUT26_14355: glycerol-3-phosphate ABC transporter permease [K05814]
- AUT26_01825: glycerol-3-phosphate ABC transporter permease [K05815]
- AUT26_14360: glycerol-3-phosphate ABC transporter permease [K05815]
- AUT26_00845: phosphate ABC transporter substrate-binding protein [K02040]
- AUT26_00850: phosphate ABC transporter permease [K02037]
- AUT26_00855: phosphate ABC transporter permease [K02038]
- AUT26_00860: phosphate import ATP-binding protein PstB [K02036; EC 7.3.2.1]
- AUT26_13735: ABC transporter substrate-binding protein [K10005]
- AUT26_13740: amino acid ABC transporter permease [K10006]
- AUT26_13745: polar amino acid ABC transporter permease [K10007]
- AUT26_13730: glutamate ABC transporter ATP-binding protein [K10008; EC 7.4.2.1]
- AUT26_04520: L-cystine-binding protein TcyA [K02424]
- AUT26_04515: amino acid ABC transporter permease [K10009]
- glnQ (AUT26_04510): glutamine ABC transporter ATP-binding protein [K10010; EC 7.4.2.1]
- AUT26_02055: hypothetical protein [K01999]
- AUT26_05590: amino acid ABC transporter substrate-binding protein [K01999]
- AUT26_02070: hypothetical protein [K01997]
- AUT26_05615: branched-chain amino acid ABC transporter permease [K01997]
- AUT26_02075: hypothetical protein [K01998]
- AUT26_05610: branched-chain amino acid ABC transporter permease [K01998]
- AUT26_02060: hypothetical protein [K01995]
- AUT26_05605: ABC transporter ATP-binding protein [K01995]
- AUT26_02065: hypothetical protein [K01996]
- AUT26_05600: ABC transporter ATP-binding protein [K01996]
- AUT26_13840: ABC transporter substrate-binding protein [K15580]
- AUT26_13835: ABC transporter permease [K15581]
- AUT26_13830: peptide ABC transporter permease [K15582]
- AUT26_13825: ABC transporter ATP-binding protein [K10823, K15583]
- AUT26_18375: ABC transporter substrate-binding protein [K13889]
- AUT26_18390: ABC transporter permease [K13890]
- AUT26_18385: ABC transporter permease [K13891]
- AUT26_18380: peptide ABC transporter ATP-binding protein [K13892]
- AUT26_17925: ABC transporter substrate-binding protein [K25286]
- AUT26_17920: iron ABC transporter permease [K23186]
- AUT26_17915: enterobactin ABC transporter permease [K23187]
- AUT26_17910: ABC transporter [K23188; EC 7.2.2.17, 7.2.2.-]
- AUT26_15635: iron-binding protein [K11601]
- AUT26_15625: hypothetical protein [K11602]
- AUT26_15630: ABC transporter [K11603; EC 7.2.2.5]
- AUT26_10455: BioY family transporter [K03523]
- AUT26_10445: cobalt transporter [K16783]
- AUT26_10450: cobalt ABC transporter ATP-binding protein [K16784; EC 7.6.2.-]
- AUT26_17490: cobalt transporter [K16785]
- AUT26_15415: phosphate ABC transporter permease [K09692]
- AUT26_15410: polysaccharide/polyol phosphate ABC transporter ATP-binding protein [K09693; EC 7.5.2.4]
- AUT26_05405: ABC transporter [K09694]
- AUT26_05410: ABC transporter [K09694]
- AUT26_05400: ABC transporter [K09695]
- AUT26_20220: ABC transporter substrate-binding protein [K09813]
- AUT26_20225: ABC transporter ATP-binding protein [K09814; EC 7.6.2.-]
- AUT26_12380: ABC transporter [K09810; EC 7.6.2.-]
- AUT26_13070: cell division protein FtsX [K09811]
- AUT26_13075: cell division ATP-binding protein FtsE [K09812]
- AUT26_04730: multidrug ABC transporter ATP-binding protein [K18887]
- AUT26_16445: multidrug ABC transporter ATP-binding protein [K18887]
- AUT26_16440: multidrug ABC transporter ATP-binding protein [K18888]
- AUT26_04735: multidrug ABC transporter ATP-binding protein [K18888]
- AUT26_07755: ABC transporter [K16014]
- AUT26_04325: hypothetical protein [K05685; EC 7.6.2.-]
- AUT26_15620: elongation factor 3 [K18230]

## Compounds on the reference map, across all species
Orthophosphate; L-Glutamate; D-Glucose; Heme; Manganese; Glycine; Zinc cation; L-Alanine; L-Lysine; L-Aspartate; Glutathione; Sulfate; L-Arginine; L-Glutamine; L-Serine; Copper; L-Ornithine; L-Phenylalanine; Urea; Nitrite; Sucrose; sn-Glycerol 3-phosphate; D-Fructose; Oligopeptide; Dipeptide; Choline; Glycerol; Biotin; D-Ribose; L-Leucine; Putrescine; L-Histidine; myo-Inositol; N-Acetyl-D-glucosamine; L-Proline; L-Amino acid; D-Mannose; Cobalt ion; D-Xylose; L-Valine; Cellobiose; L-Threonine; Maltose; Adenosine; Lactose; Nitrate; Taurine; Riboflavin; L-Arabinose; HCO3-; Nickel; Inosine; Uridine; Spermidine; Thiosulfate; Deoxyguanosine; D-Galacturonate; Lipopolysaccharide; Thiamine; Xylitol; Guanosine; Mannitol; L-Isoleucine; 5-Aminolevulinate; Pectate; Cytidine; Carnitine; L-Cystine; Raffinose; Erythritol; Deoxyuridine; Deoxyadenosine; Betaine; D-Sorbitol; D-Methionine; Phospholipid; Deoxycytidine; Choline sulfate; Cyclomaltodextrin; alpha,alpha-Trehalose; Orthophosphoric monoester; Hydroxyproline; Inositol 1-phosphate; 4-Trimethylammoniobutanoate; 4-Amino-5-hydroxymethyl-2-methylpyrimidine; Sodium cation; Cyanate; D-Allose; Phthalate; Xylobiose; Bacitracin; Chitobiose; Nopaline; D-Rhamnose; Xanthosine; Lipoprotein; Maltotriose; Maltodextrin; Oleandomycin; Isomaltotriose; Digalacturonate; 2-Aminoethylphosphonate; Galactose oligosaccharide; Methyl beta-D-galactoside; (E)-4-(Trimethylammonio)but-2-enoate; Octopine; Ciprofloxacin; Melibiose; Deoxyinosine; Vitamin B12; Fe(III)hydroxamate; Fe(III)dicitrate; Fe-enterobactin; Molybdate; Norfloxacin; Capsular polysaccharide; Lipo-oligosaccharide; Teichoic acid; Hemine; Sparfloxacin; Moxifloxacin; Polymyxin B; Colistin sulfate; Fe2+; Fe3+; Alkanesulfonate; Coelichelin; AI-2; Mannopine; Nickel(2+); N-Formyl-4-amino-5-aminomethyl-2-methylpyrimidine; alpha-1,5-L-Arabinobiose; alpha-1,5-L-Arabinotriose; alpha-1,5-L-Arabinotetraose; Aldotetraouronic acid; Tungstate; D-Galactofuranose; S-Methyl-L-cysteine; Maltotetraose
